AGORA2 Staphylococcus epidermidis NIHLM008: Histidine metabolism
Organism: Staphylococcus epidermidis NIHLM008
13 reactions and 19 genes.

1. ATP phosphoribosyltransferase, EC 2.4.2.17
   ATP + 5-Phospho-alpha-D-ribose 1-diphosphate => Diphosphate + 1-(5-Phosphoribosyl)-ATP  (cytosol)
   Genes: 979217.3.1704_1.peg or 979217.3.1705_2.peg

2. phosphoribosyl-ATP pyrophosphatase, EC 3.6.1.31
   H2O + 1-(5-Phosphoribosyl)-ATP => H+ + Diphosphate + 1-(5-Phosphoribosyl)-AMP  (cytosol)
   Genes: 979217.3.1698_5_4.peg

3. phosphoribosyl-AMP cyclohydrolase, EC 3.5.4.19
   H2O + 1-(5-Phosphoribosyl)-AMP => 1-(5-Phosphoribosyl)-5-[(5-phosphoribosylamino)methylideneamino]imidazole-4-carboxamide  (cytosol)
   Genes: 979217.3.1698_5_4.peg

4. 1-(5-phosphoribosyl)-5-[(5-phosphoribosylamino)methylideneamino)imidazole-4-carboxamide isomerase, EC 5.3.1.16
   1-(5-Phosphoribosyl)-5-[(5-phosphoribosylamino)methylideneamino]imidazole-4-carboxamide <=> 5-[(5-phospho-1-deoxyribulos-1-ylamino)methylideneamino]-1-(5-phosphoribosyl)imidazole-4-carboxamide  (cytosol)
   Genes: 979217.3.1700_6.peg

5. Imidazole-glycerol-3-phosphate synthase, EC 2.4.2.-
   L-glutamine + 5-[(5-phospho-1-deoxyribulos-1-ylamino)methylideneamino]-1-(5-phosphoribosyl)imidazole-4-carboxamide => 5-Amino-1-(5-Phospho-D-ribosyl)imidazole-4-carboxamide + D-erythro-1-(Imidazol-4-yl)glycerol 3-phosphate + L-glutamate + H+  (cytosol)
   Genes: 979217.3.1701_7.peg

6. imidazoleglycerol-phosphate dehydratase, EC 4.2.1.19
   D-erythro-1-(Imidazol-4-yl)glycerol 3-phosphate => H2O + 3-(Imidazol-4-yl)-2-oxopropyl phosphate  (cytosol)
   Genes: 979217.3.1702_8.peg

7. formimidoylglutamase, EC 3.5.3.8
   N-Formimidoyl-L-glutamate + H2O + H+ => Formamide + L-glutamate  (cytosol)
   Genes: HMPREF9977_RS04565 or HMPREF9977_RS07620

8. histidinol dehydrogenase, EC 1.1.1.23
   H2O + L-Histidinol + 2 NAD+ => 3 H+ + L-histidine + 2 NADH  (cytosol)
   Genes: 979217.3.1703_15.peg

9. L-histidinol:NAD+ oxidoreductase
   L-Histidinol + NAD+ <=> H+ + L-Histidinal + NADH  (cytosol)
   Genes: (HMPREF9977_RS02935 or hisD [WP_001829419.1]) or (HMPREF9977_RS02935 or hisD [WP_001829419.1])

10. L-histidinal:NAD+ oxidoreductase
   H2O + L-Histidinal + NAD+ => 2 H+ + L-histidine + NADH  (cytosol)
   Genes: (HMPREF9977_RS02935 or hisD [WP_001829419.1]) or (hisD [WP_001829419.1] or HMPREF9977_RS02935)

11. Imidazole Acetaldeyde Dehydrogenase, EC 1.2.1.3
   H2O + imidazole-4-acetaldehyde + NAD+ => 2 H+ + imidazol-4-ylacetate + NADH  (cytosol)
   Genes: EQW00_RS04705 [WP_001830423.1] or HMPREF9977_RS01205 or HMPREF9977_RS00295 or aldA [WP_002456035.1] or EQW00_RS04095 [WP_001832742.1] or WP_002502581.1

12. iad[c] amidohydrolase, EC 3.5.1.4
   H2O + Indole-3-acetamide => indole-3-acetate + Ammonium  (cytosol)
   Genes: HMPREF9977_RS00185

13. N-Formyl-L-aspartate amidohydrolase
   H2O + N-Formyl-L-aspartate <=> L-aspartate + Formate  (cytosol)
   Genes: HMPREF9977_RS00305

Genes: 979217.3.1704_1.peg, 979217.3.1705_2.peg, HMPREF9977_RS04565, HMPREF9977_RS07620, 979217.3.1703_15.peg, HMPREF9977_RS02935, hisD, 979217.3.1701_7.peg, 979217.3.1702_8.peg, EQW00_RS04705, HMPREF9977_RS01205, HMPREF9977_RS00295, aldA, EQW00_RS04095, WP_002502581.1, HMPREF9977_RS00185, HMPREF9977_RS00305, 979217.3.1698_5_4.peg, 979217.3.1700_6.peg